One subsystem of all_models_refined (auz107/DS_Lab), a genome-scale metabolic model of Scheffersomyces stipitis: 20 reactions and 2 genes.

1. Diphosphate peroxisomal transport
   Diphosphate_P2H4O7 (m1304) ⇌ Diphosphate_P2H4O7 (m78)

2. peroxisomal transport of palmitoyl-CoA
   ATP_C10H16N5O13P3 + Palmitoyl-CoA_C37H66N7O17P3S → ADP_C10H15N5O10P2 + Orthophosphate_H3PO4 + Palmitoyl-CoA_C37H66N7O17P3S
   Genes: PICST_30885 or PICST_82035

3. peroxisomal transport of octadecanoyl-CoA
   ATP_C10H16N5O13P3 + Stearoyl-CoA_C39H70N7O17P3S → ADP_C10H15N5O10P2 + Stearoyl-CoA_C39H70N7O17P3S + Orthophosphate_H3PO4
   Genes: PICST_30885 or PICST_82035

4. peroxisomal transport of tatradecanoyl-CoA
   ATP_C10H16N5O13P3 + Tetradecanoyl-CoA_C35H62N7O17P3S → ADP_C10H15N5O10P2 + Orthophosphate_H3PO4 + Tetradecanoyl-CoA_C35H62N7O17P3S
   Genes: PICST_30885 or PICST_82035

5. peroxisomal transport of dodecanoyl-CoA
   ATP_C10H16N5O13P3 + Dodecanoyl-CoA_C33H58N7O17P3S → ADP_C10H15N5O10P2 + Orthophosphate_H3PO4 + Dodecanoyl-CoA_C33H58N7O17P3S
   Genes: PICST_30885 or PICST_82035

6. peroxisomal transport of eicosanoyl-CoA
   ATP_C10H16N5O13P3 + Eicosanoyl-CoA_C41H74N7O17P3S → ADP_C10H15N5O10P2 + Orthophosphate_H3PO4 + Eicosanoyl-CoA_C41H74N7O17P3S
   Genes: PICST_30885 or PICST_82035

7. peroxisomal transport of docosanoyl-CoA
   ATP_C10H16N5O13P3 + Docosanoyl-CoA_C43H78N7O17P3S → ADP_C10H15N5O10P2 + Orthophosphate_H3PO4 + Docosanoyl-CoA_C43H78N7O17P3S
   Genes: PICST_30885 or PICST_82035

8. peroxisomal transport of tetracosanoyl-CoA
   ATP_C10H16N5O13P3 + Tetracosanoyl-CoA_C45H82N7O17P3S → ADP_C10H15N5O10P2 + Orthophosphate_H3PO4 + Tetracosanoyl-CoA_C45H82N7O17P3S
   Genes: PICST_30885 or PICST_82035

9. peroxisomal transport of tatradecanoyl-CoA
   ATP_C10H16N5O13P3 + Hexacosanoyl-CoA → ADP_C10H15N5O10P2 + Orthophosphate_H3PO4 + Hexacosanoyl-CoA
   Genes: PICST_30885 or PICST_82035

10. peroxisomal transport of (9Z)-Octadecenoyl-CoA
   ATP_C10H16N5O13P3 + (9Z)-Octadecenoyl-CoA_C39H68N7O17P3S → ADP_C10H15N5O10P2 + Orthophosphate_H3PO4 + (9Z)-Octadecenoyl-CoA_C39H68N7O17P3S
   Genes: PICST_30885 or PICST_82035

11. peroxisomal transport of (9Z,12Z)-Octadecadienoyl-CoA
   ATP_C10H16N5O13P3 + (9Z,12Z)-Octadecadienoyl-CoA_C39H66N7O17P3S → ADP_C10H15N5O10P2 + Orthophosphate_H3PO4 + (9Z,12Z)-Octadecadienoyl-CoA_C39H66N7O17P3S
   Genes: PICST_30885 or PICST_82035

12. peroxisomal transport of (9Z,12Z,15Z)-Octadecatrienoyl-CoA
   ATP_C10H16N5O13P3 + (9Z,12Z,15Z)-Octadecatrienoyl-CoA_C39H64N7O17P3S → ADP_C10H15N5O10P2 + Orthophosphate_H3PO4 + (9Z,12Z,15Z)-Octadecatrienoyl-CoA_C39H64N7O17P3S
   Genes: PICST_30885 or PICST_82035

13. L-Aspartate peroxisomal transport
   L-Aspartate_C4H7NO4 (m135) + L-Glutamate_C5H9NO4 (m1295) ⇌ L-Glutamate_C5H9NO4 (m133) + L-Aspartate_C4H7NO4 (m1293)

14. (S)-Malate peroxisomal transport
   2-Oxoglutarate_C5H6O5 (m112) + (S)-Malate_C4H6O5 (m1230) ⇌ (S)-Malate_C4H6O5 (m97) + 2-Oxoglutarate_C5H6O5 (m1294)

15. D-Xylulose 5-phosphate peroxisomal transport
   D-Xylulose 5-phosphate_C5H11O8P (m128) ⇌ D-Xylulose 5-phosphate_C5H11O8P (m1298)

16. D-Glyceraldehyde 3-phosphate peroxisomal transport
   D-Glyceraldehyde 3-phosphate_C3H7O6P (m1299) ⇌ D-Glyceraldehyde 3-phosphate_C3H7O6P (m67)

17. Crotonoyl-CoA peroxisomal transport
   Crotonoyl-CoA_C25H40N7O17P3S (m1288) ⇌ Crotonoyl-CoA_C25H40N7O17P3S (m170)

18. Succinate peroxisomal transport
   Succinate_C4H6O4 (m1239) ⇌ Succinate_C4H6O4 (m114)

19. Oxygen peroxisomal transport
   Oxygen_O2 (m117) ⇌ Oxygen_O2 (m1242)

20. CoA peroxisomal transport
   CoA_C21H36N7O16P3S (m92) ⇌ CoA_C21H36N7O16P3S (m1231)

Subsystem: Peroxisomal transport